Cardiolipin Biosynthesis CL(a-13:0/i-24:0/a-25:0/a-21:0) (SMP0048893, PW049801)

Organism: Homo sapiens
Category: Disease

Summary:
Cardiolipin (CL) is an important component of the inner mitochondrial membrane where it constitutes about 20% of the total lipid composition. It is essential for the optimal function of numerous enzymes that are involved in mitochondrial energy metabolism. (Wikipedia) Cardiolipin biosynthesis occurs mainly in the mitochondria, but there also exists an alternative synthesis route for CDP-diacylglycerol that takes place in the endoplasmic reticulum. This second route may supplement this pathway. All membrane-localized enzymes are coloured dark green in the image. First, dihydroxyacetone phosphate (or glycerone phosphate) from glycolysis is used by the cytosolic enzyme glycerol-3-phosphate dehydrogenase [NAD(+)] to synthesize sn-glycerol 3-phosphate. Second, the mitochondrial outer membrane enzyme glycerol-3-phosphate acyltransferase esterifies an acyl-group to the sn-1 position of sn-glycerol 3-phosphate to form 1-acyl-sn-glycerol 3-phosphate (lysophosphatidic acid or LPA). Third, the enzyme 1-acyl-sn-glycerol-3-phosphate acyltransferase converts LPA into phosphatidic acid (PA or 1,2-diacyl-sn-glycerol 3-phosphate) by esterifying an acyl-group to the sn-2 position of the glycerol backbone. PA is then transferred to the inner mitochondrial membrane to continue cardiolipin synthesis. Fourth, magnesium-dependent phosphatidate cytidylyltransferase catalyzes the conversion of PA into CDP-diacylglycerol. Fifth, CDP-diacylglycerol--glycerol-3-phosphate 3-phosphatidyltransferase synthesizes phosphatidylglycerophosphate (PGP). Sixth, phosphatidylglycerophosphatase and protein-tyrosine phosphatase dephosphorylates PGP to form phosphatidylglycerol (PG). Last, cardiolipin synthase catalyzes the synthesis of cardiolipin by transferring a phosphatidyl group from a second CDP-diacylglycerol to PG. It requires a divalent metal cation cofactor. Newly synthesized cardiolipins undergo remodeling, a process carried out by the enzyme tafazzin. A mutated tafazzin gene disrupts this post-synthetic remodeling and causes Barth syndrome (BTHS), an X-linked human disease (PMID: 16973164). BTHS patients seem to lack acyl specificity and consequently, many potential cardiolipin species can exist (PMID: 16226238).

Steps:
1. NADH + Dihydroxyacetone phosphate + Hydrogen Ion => NAD + Glycerol 3-phosphate; catalysed by Glycerol-3-phosphate dehydrogenase [NAD(+)], cytoplasmic (GPD1)
2. Anteisotridecanoyl-CoA + Glycerol 3-phosphate => Coenzyme A + LPA(a-13:0/0:0); catalysed by Glycerol-3-phosphate acyltransferase 1, mitochondrial (GPAM)
3. Isotetracosanoyl-CoA + LPA(a-13:0/0:0) => Coenzyme A + PA(a-13:0/i-24:0); catalysed by 1-acyl-sn-glycerol-3-phosphate acyltransferase epsilon (AGPAT5)
4. PA(a-13:0/i-24:0) + Cytidine triphosphate => CDP-DG(a-13:0/i-24:0) + Pyrophosphate; catalysed by Phosphatidate cytidylyltransferase 2 (CDS2); EC 2.7.7.41
5. CDP-DG(a-13:0/i-24:0) + Glycerol 3-phosphate => Cytidine monophosphate + PGP(a-13:0/i-24:0); catalysed by CDP-diacylglycerol--glycerol-3-phosphate 3-phosphatidyltransferase, mitochondrial (PGS1); EC 2.7.8.5
6. Water + PGP(a-13:0/i-24:0) => PG(a-13:0/i-24:0) + Phosphate; catalysed by Phosphatidylglycerophosphatase and protein-tyrosine phosphatase 1 (PTPMT1)
7. PG(a-13:0/i-24:0) + CDP-DG(a-25:0/a-21:0) => Cytidine monophosphate + CL(a-13:0/i-24:0/a-25:0/a-21:0); catalysed by Cardiolipin synthase (CRLS1)

Linked pathways:
Glycolysis via Dihydroxyacetone phosphate

Proteins:
Phosphatidate cytidylyltransferase 2 (CDS2, O95674); Cardiolipin synthase (CRLS1, Q9UJA2); CDP-diacylglycerol--glycerol-3-phosphate 3-phosphatidyltransferase, mitochondrial (PGS1, Q32NB8); Glycerol-3-phosphate acyltransferase 1, mitochondrial (GPAM, Q9HCL2); Glycerol-3-phosphate dehydrogenase [NAD(+)], cytoplasmic (GPD1, P21695); Phosphatidylglycerophosphatase and protein-tyrosine phosphatase 1 (PTPMT1, Q8WUK0); 1-acyl-sn-glycerol-3-phosphate acyltransferase epsilon (AGPAT5, Q9NUQ2)

Metabolites:
Anteisotridecanoyl-CoA; CDP-DG(a-13:0/i-24:0); CDP-DG(a-25:0/a-21:0); CL(a-13:0/i-24:0/a-25:0/a-21:0); Coenzyme A; Cytidine monophosphate; Cytidine triphosphate; Dihydroxyacetone phosphate; Glycerol 3-phosphate; Hydrogen Ion; Isotetracosanoyl-CoA; LPA(a-13:0/0:0); NAD; NADH; PA(a-13:0/i-24:0); PG(a-13:0/i-24:0); PGP(a-13:0/i-24:0); Phosphate; Pyrophosphate; Water

References:
PMID 16678169, PMID 21173190, PMID 22409430, PMID 18238778, PMID 16460752, PMID 24549054, PMID 7772607, PMID 14702039, PMID 17974005